AGORA2 Ruminococcus bicirculans ERR1022485: NAD metabolism
Organism: Ruminococcus bicirculans ERR1022485
15 reactions and 9 genes.

- L-aspartate + Water + O2 => Hydrogen peroxide + Ammonium + Oxaloacetate in the cytosol. L-aspartate oxidase (EC 1.4.3.16), encoded by ERR1022485.contigs.RAST.CDS.1552. MetaNetX MNXR81763.
- L-aspartate + Fumarate => proton + Iminoaspartate + Succinate in the cytosol. L-aspartate oxidase (EC 1.4.3.16), no gene assigned.
- Dihydroxyacetone phosphate + Iminoaspartate => 2 Water + hydrogenphosphate + quinolinate(2-) in the cytosol. quinolinate synthase (EC 4.1.99.-), encoded by ERR1022485.contigs.RAST.CDS.2371. MetaNetX MNXR84092.
- 2 proton + 5-Phospho-alpha-D-ribose 1-diphosphate + quinolinate(2-) => Carbon dioxide + Nicotinate D-ribonucleotide + Diphosphate in the cytosol. Nicotinate-Nucleotide Diphosphorylase (Carboxylating) (EC 2.4.2.19), encoded by ERR1022485.contigs.RAST.CDS.1551. Rhea 12736; KEGG R03348; MetaNetX MNXR101980.
- ATP + proton + Nicotinate D-ribonucleotide => Deamino-NAD+ + Diphosphate in the cytosol. Nicotinate-Nucleotide Adenylyltransferase (EC 2.7.7.1, 2.7.7.18), encoded by ERR1022485.contigs.RAST.CDS.2176. Rhea 22863; KEGG R03005; MetaNetX MNXR101978.
- ATP + Deamino-NAD+ + Ammonium => AMP + proton + Nicotinamide adenine dinucleotide + Diphosphate in the cytosol. NAD synthase (nh3) (EC 6.3.1.5, 6.3.5.1), encoded by ERR1022485.contigs.RAST.CDS.299. Rhea 21191; KEGG R00189; MetaNetX MNXR101897.
- ATP + Deamino-NAD+ + L-glutamine + Water => AMP + L-glutamate + proton + Nicotinamide adenine dinucleotide + Diphosphate in the cytosol. NAD Synthase (Glutamine-Hydrolysing) (EC 6.3.5.1), encoded by ERR1022485.contigs.RAST.CDS.299. Rhea 24387; KEGG R00257; MetaNetX MNXR97678.
- 5,6-Dimethylbenzimidazole + Nicotinate D-ribonucleotide => N1-(5-Phospho-alpha-D-ribosyl)-5,6-dimethylbenzimidazole + proton + Nicotinate in the cytosol. Nicotinate-nucleotide dimethylbenzimidazole phosphoribosyltransferase (EC 2.4.2.21), no gene assigned. MetaNetX MNXR3837.
- proton + Nicotinate + 5-Phospho-alpha-D-ribose 1-diphosphate => Nicotinate D-ribonucleotide + Diphosphate in the cytosol. NAPRTase (EC 2.4.2.11), encoded by ERR1022485.contigs.RAST.CDS.1382. MetaNetX MNXR101910.
- proton + Nicotinate + alpha-D-Ribose 1-phosphate <=> Nicotinate D-ribonucleoside + hydrogenphosphate in the cytosol. nucleotide phosphatase (EC 2.4.2.1), encoded by ERR1022485.contigs.RAST.CDS.872. MetaNetX MNXR3856.
- L-aspartate + O2 => Hydrogen peroxide + proton + Iminoaspartate in the cytosol. L-aspartate oxidase (EC 1.4.3.16), encoded by ERR1022485.contigs.RAST.CDS.1552. MetaNetX MNXR81767.
- ATP + Nicotinamide adenine dinucleotide => ADP + proton + Nicotinamide adenine dinucleotide phosphate in the cytosol. NAD Kinase (EC 2.7.1.23), encoded by ERR1022485.contigs.RAST.CDS.2199. Rhea 18632; KEGG R00104; MetaNetX MNXR101882.
- dTTP + Nicotinamide adenine dinucleotide => dTDP + proton + Nicotinamide adenine dinucleotide phosphate in the cytosol. NAD kinase (dTTP) (EC 2.7.1.23), encoded by ERR1022485.contigs.RAST.CDS.2199. MetaNetX MNXR94325.
- hydrogenphosphate + N-Ribosylnicotinamide <=> proton + Nicotinamide + alpha-D-Ribose 1-phosphate in the cytosol. Purine-Nucleoside Phosphorylase (EC 2.4.2.-, 2.4.2.1), encoded by ERR1022485.contigs.RAST.CDS.872. KEGG R02294; MetaNetX MNXR103048.
- Water + Nicotinamide => Nicotinate + Ammonium in the cytosol. nicotinamidase (EC 3.5.1.19), encoded by ERR1022485.contigs.RAST.CDS.2049. MetaNetX MNXR83458.

Genes: ERR1022485.contigs.RAST.CDS.1552, ERR1022485.contigs.RAST.CDS.2199, ERR1022485.contigs.RAST.CDS.299, ERR1022485.contigs.RAST.CDS.1382, ERR1022485.contigs.RAST.CDS.2049, ERR1022485.contigs.RAST.CDS.2176, ERR1022485.contigs.RAST.CDS.1551, ERR1022485.contigs.RAST.CDS.872, ERR1022485.contigs.RAST.CDS.2371